Metabolic pathways - Marinilactibacillus sp. 15R (part 3 of 4)
KEGG pathway marr01100
Organism: Marinilactibacillus sp. 15R (Prokaryotes > Bacteria > Bacilli > Marinilactibacillus)
Projected from a reference pathway through KEGG orthologs, so not all of it need apply to this organism.

[Further reactions]
- dTDP-4-dehydro-beta-L-rhamnose <=> dTDP-L-rhamnose. dTDP-L-rhamnose + NADP+ <=> dTDP-4-dehydro-beta-L-rhamnose + NADPH + H+ (R02777, EC 1.1.1.133). Catalysed by dTDP-4-dehydrorhamnose reductase: BKP56_03710.
- 2,5-Dioxopentanoate <=> 2-Oxoglutarate. 2,5-Dioxopentanoate + NADP+ + H2O <=> 2-Oxoglutarate + NADPH + H+ (R00264, EC 1.2.1.3). Catalysed by aldehyde dehydrogenase (NAD+): BKP56_01095, BKP56_03800.
- (S)-1-Pyrroline-5-carboxylate <=> L-Proline. L-Proline + NAD+ <=> (S)-1-Pyrroline-5-carboxylate + NADH + H+ (R01248, EC 1.5.1.2). Catalysed by pyrroline-5-carboxylate reductase: BKP56_00445.
- 3-Phospho-D-glycerate <=> 3-Phosphonooxypyruvate. 3-Phospho-D-glycerate + NAD+ <=> 3-Phosphonooxypyruvate + NADH + H+ (R01513, EC 1.1.1.95). Catalysed by D-3-phosphoglycerate dehydrogenase / 2-oxoglutarate reductase: BKP56_02595.
- Phenylpyruvate <=> L-Phenylalanine. L-Phenylalanine + 2-Oxoglutarate <=> Phenylpyruvate + L-Glutamate (R00694, EC 2.6.1.9). Catalysed by histidinol-phosphate aminotransferase: BKP56_06530.
- Succinate semialdehyde <=> Succinate. Succinate semialdehyde + NAD+ + H2O <=> Succinate + NADH + H+ (R00713, EC 1.2.1.16). Catalysed by succinate-semialdehyde dehydrogenase / glutarate-semialdehyde dehydrogenase: BKP56_03310.
- Succinate semialdehyde <=> Succinate. Succinate semialdehyde + NADP+ + H2O <=> Succinate + NADPH + H+ (R00714, EC 1.2.1.16, 1.2.1.79). Catalysed by succinate-semialdehyde dehydrogenase / glutarate-semialdehyde dehydrogenase: BKP56_03310.
- alpha-D-Glucose 6-phosphate <=> D-Glucose 1-phosphate. D-Glucose 1-phosphate <=> alpha-D-Glucose 6-phosphate (R00959, EC 5.4.2.2). Catalysed by phosphoglucomutase: BKP56_05845.
- Phosphatidate <=> CDP-diacylglycerol. CTP + Phosphatidate <=> Diphosphate + CDP-diacylglycerol (R01799, EC 2.7.7.41). Catalysed by phosphatidate cytidylyltransferase: BKP56_08835.
- Dihydrolipoylprotein <=> Enzyme N6-(dihydrolipoyl)lysine. Dihydrolipoylprotein + Lipoyl-carrier protein E2 <=> Glycine cleavage system H + Enzyme N6-(dihydrolipoyl)lysine (R12432, EC 2.3.1.204). Catalysed by lipoyl-[GcvH]:protein N-lipoyltransferase: BKP56_04660.
- UDP-N-acetyl-alpha-D-glucosamine <=> UDP-N-acetyl-D-mannosamine (R00420, EC 5.1.3.14). Catalysed by UDP-N-acetylglucosamine 2-epimerase (non-hydrolysing): BKP56_11620.
- D-Ribose 5-phosphate <=> 5-Phospho-alpha-D-ribose 1-diphosphate. ATP + D-Ribose 5-phosphate <=> AMP + 5-Phospho-alpha-D-ribose 1-diphosphate (R01049, EC 2.7.6.1). Catalysed by ribose-phosphate pyrophosphokinase: BKP56_00690.
- D-Ribose 5-phosphate + D-Glyceraldehyde 3-phosphate + L-Glutamine <=> Pyridoxal phosphate. D-Ribose 5-phosphate + D-Glyceraldehyde 3-phosphate + L-Glutamine <=> Pyridoxal phosphate + L-Glutamate + 3 H2O + Orthophosphate (R10089, EC 4.3.3.6). Catalysed by pyridoxal 5'-phosphate synthase pdxS subunit: BKP56_01125; pyridoxal 5'-phosphate synthase pdxT subunit: BKP56_01120.
- 2-Oxoadipate <=> Glutaryl-CoA. 2-Oxoadipate + CoA + NAD+ <=> Glutaryl-CoA + CO2 + NADH + H+ (R01933, EC 1.2.1.-). Catalysed by dihydrolipoyl dehydrogenase: BKP56_03345, BKP56_08115.
- Malonyl-[acyl-carrier protein] + Hexadecanoyl-[acp] <=> 3-Oxostearoyl-[acp]. Hexadecanoyl-[acp] + Malonyl-[acyl-carrier protein] <=> 3-Oxostearoyl-[acp] + Acyl-carrier protein + CO2 (R07762, EC 2.3.1.179). Catalysed by 3-oxoacyl-[acyl-carrier-protein] synthase II: BKP56_08670.
- 3-Oxostearoyl-[acp] <=> (3R)-3-Hydroxyoctadecanoyl-[acyl-carrier protein]. 3-Oxostearoyl-[acp] + NADPH + H+ <=> (3R)-3-Hydroxyoctadecanoyl-[acyl-carrier protein] + NADP+ (R07763, EC 1.1.1.100). Catalysed by 3-oxoacyl-[acyl-carrier protein] reductase: BKP56_05530, BKP56_08665, BKP56_11950.
- (3R)-3-Hydroxyoctadecanoyl-[acyl-carrier protein] <=> (2E)-Octadecenoyl-[acp]. (3R)-3-Hydroxyoctadecanoyl-[acyl-carrier protein] <=> (2E)-Octadecenoyl-[acp] + H2O (R07764, EC 2.3.1.-, 4.2.1.-). Catalysed by 3-hydroxyacyl-[acyl-carrier-protein] dehydratase: BKP56_08680.
- (2E)-Octadecenoyl-[acp] <=> Octadecanoyl-[acyl-carrier protein]. (2E)-Octadecenoyl-[acp] + NADH + H+ <=> Octadecanoyl-[acyl-carrier protein] + NAD+ (R07765, EC 1.3.1.9). Catalysed by enoyl-[acyl-carrier protein] reductase II: BKP56_08655.
- Octanoic acid <=> [Lipoyl-carrier protein E2]-N6-octanoyl-L-lysine. ATP + Octanoic acid + Lipoyl-carrier protein E2 <=> [Lipoyl-carrier protein E2]-N6-octanoyl-L-lysine + AMP + Diphosphate (R12429, EC 6.3.1.20). Catalysed by lipoate---protein ligase: BKP56_07535.
- Retinol <=> Retinal. Retinol + NAD+ <=> Retinal + NADH + H+ (R02124, EC 1.1.1.1). Catalysed by S-(hydroxymethyl)glutathione dehydrogenase / alcohol dehydrogenase: BKP56_09830.
- CoA <=> Acyl-carrier protein. CoA + Apo-[acyl-carrier protein] <=> Adenosine 3',5'-bisphosphate + Acyl-carrier protein (R01625, EC 2.7.8.7). Catalysed by holo-[acyl-carrier protein] synthase: BKP56_04720.
- Crotonoyl-CoA <=> Butanoyl-CoA. Butanoyl-CoA + NAD+ <=> Crotonoyl-CoA + NADH + H+ (R01171, EC 1.3.1.44). Catalysed by enoyl-[acyl-carrier protein] reductase / trans-2-enoyl-CoA reductase (NAD+): BKP56_02675.
- Propanoyl-CoA <=> Propanoyl phosphate. Propanoyl-CoA + Orthophosphate <=> Propanoyl phosphate + CoA (R00921, EC 2.3.1.8). Catalysed by phosphate acetyltransferase: BKP56_00945.
- Fumarate <=> L-Aspartate. L-Aspartate <=> Fumarate + Ammonia (R00490, EC 4.3.1.1). Catalysed by aspartate ammonia-lyase: BKP56_05560.
- L-Glutamate <=> L-Glutamine. L-Glutamine + H2O <=> L-Glutamate + Ammonia (R00256, EC 3.5.1.2, 6.3.5.5). Catalysed by carbamoyl-phosphate synthase large subunit: BKP56_08205; carbamoyl-phosphate synthase small subunit: BKP56_08200; phosphoribosylformylglycinamidine synthase subunit PurQ / glutaminase: BKP56_04400.
- 2-Oxoglutaramate <=> 2-Oxoglutarate. 2-Oxoglutaramate + H2O <=> 2-Oxoglutarate + Ammonia (R00269, EC 3.5.1.3). Catalysed by omega-amidase: BKP56_04995.
- L-Glutamate <=> D-Glutamate (R00260, EC 5.1.1.3). Catalysed by glutamate racemase: BKP56_12250.
- (4R)-4-Hydroxy-2-oxoglutarate <=> L-erythro-4-Hydroxyglutamate. D-Aspartate + (4R)-4-Hydroxy-2-oxoglutarate <=> Oxaloacetate + L-erythro-4-Hydroxyglutamate (R05053, EC 2.6.1.21). Catalysed by D-alanine transaminase: BKP56_07425.
- Pyridoxine <=> Pyridoxine phosphate. ATP + Pyridoxine <=> ADP + Pyridoxine phosphate (R01909, EC 2.7.1.35). Catalysed by pyridoxine kinase: BKP56_00960.
- Glycine <=> L-2-Amino-3-oxobutanoic acid. Acetyl-CoA + Glycine <=> CoA + L-2-Amino-3-oxobutanoic acid (R00371, EC 2.3.1.29). Catalysed by glycine C-acetyltransferase: BKP56_05295.
- L-Aspartate <=> D-Aspartate (R00491, EC 5.1.1.13). Catalysed by aspartate racemase: BKP56_02290.
- Acetaldehyde <=> Acetate. Acetaldehyde + NAD+ + H2O <=> Acetate + NADH + H+ (R00710, EC 1.2.1.3). Catalysed by aldehyde dehydrogenase (NAD+): BKP56_01095, BKP56_03800.
- (S)-Lactate <=> Lactoyl-CoA. Lactoyl-CoA + Propanoate <=> (S)-Lactate + Propanoyl-CoA (R01449, EC 2.8.3.1). Catalysed by propionate CoA-transferase: BKP56_05405.
- Pyruvate <=> Acetyl phosphate. Pyruvate + Orthophosphate + Oxygen <=> Acetyl phosphate + Hydrogen peroxide + CO2 (R00207, EC 1.2.3.3). Catalysed by pyruvate oxidase: BKP56_00195, BKP56_01490.
- Acetyl phosphate <=> Acetate. Acetyl phosphate + H2O <=> Acetate + Orthophosphate (R00317, EC 3.6.1.7). Catalysed by acylphosphatase: BKP56_12060.
- Pyruvate <=> Acetyl-CoA. Pyruvate + CoA + NAD+ <=> Acetyl-CoA + CO2 + NADH + H+ (R00209, EC 1.2.1.104). Catalysed by pyruvate dehydrogenase E1 component subunit alpha: BKP56_08100; pyruvate dehydrogenase E1 component subunit beta: BKP56_08105; dihydrolipoyl dehydrogenase: BKP56_03345, BKP56_08115; pyruvate dehydrogenase E2 component (dihydrolipoyllysine-residue acetyltransferase): BKP56_08110.
- Pyruvate <=> Acetyl-CoA. Acetyl-CoA + Formate <=> CoA + Pyruvate (R00212, EC 2.3.1.54). Catalysed by formate C-acetyltransferase: BKP56_09615.
- Pyruvate <=> (S)-Lactate. (S)-Lactate + NAD+ <=> Pyruvate + NADH + H+ (R00703, EC 1.1.1.27). Catalysed by L-lactate dehydrogenase: BKP56_00650, BKP56_03660.
- Pyruvate <=> (R)-Lactate. (R)-Lactate + NAD+ <=> Pyruvate + NADH + H+ (R00704, EC 1.1.1.28). Catalysed by D-lactate dehydrogenase: BKP56_04350.
- Pyruvate <=> L-Cysteine. L-Cysteine + H2O <=> Hydrogen sulfide + Pyruvate + Ammonia (R00782, EC 4.4.1.13). Catalysed by cysteine-S-conjugate beta-lyase: BKP56_04860; cysteine-S-conjugate beta-lyase: BKP56_00130, BKP56_06665.
- L-Cystine <=> Thiocysteine. L-Cystine + H2O <=> Pyruvate + Ammonia + Thiocysteine (R02408, EC 4.4.1.13). Catalysed by cysteine-S-conjugate beta-lyase: BKP56_04860; cysteine-S-conjugate beta-lyase: BKP56_00130, BKP56_06665.
- Pyruvate <=> D-Alanine. D-Alanine + 2-Oxoglutarate <=> Pyruvate + D-Glutamate (R01148, EC 2.6.1.21). Catalysed by D-alanine transaminase: BKP56_07425.
- D-Alanine <=> D-Alanyl-D-alanine. ATP + 2 D-Alanine <=> ADP + Orthophosphate + D-Alanyl-D-alanine (R01150, EC 6.3.2.4). Catalysed by D-alanine-D-alanine ligase: BKP56_04705.
- Pyruvate <=> D-Alanine. D-Amino acid + Pyruvate <=> 2-Oxo acid + D-Alanine (R01344, EC 2.6.1.21). Catalysed by D-alanine transaminase: BKP56_07425.
- 3-Sulfino-L-alanine <=> Sulfur dioxide. 3-Sulfino-L-alanine <=> L-Alanine + Sulfur dioxide (R00863, EC 4.1.1.12). Catalysed by aspartate 4-decarboxylase: BKP56_00640.
- L-Cysteine + [Enzyme]-cysteine <=> [Enzyme]-S-sulfanylcysteine. [Enzyme]-cysteine + L-Cysteine <=> [Enzyme]-S-sulfanylcysteine + L-Alanine (R07460, EC 2.8.1.7). Catalysed by cysteine desulfurase: BKP56_07875, BKP56_07980.
- Methylglyoxal <=> Hydroxyacetone. Methylglyoxal + NADPH + H+ <=> Hydroxyacetone + NADP+ (R02528, EC 1.1.1.-). Catalysed by NADP-dependent alcohol dehydrogenase: BKP56_11975.
- Phosphoenolpyruvate <=> Pyruvate. Nucleoside triphosphate + Pyruvate <=> NDP + Phosphoenolpyruvate (R02320, EC 2.7.1.40). Catalysed by pyruvate kinase: BKP56_08480.
- Oxaloacetate <=> Pyruvate. Oxaloacetate + 2 Sodium cation <=> Pyruvate + CO2 + 2 Sodium cation (R12212, EC 7.2.4.2). Catalysed by oxaloacetate decarboxylase (Na+ extruding) subunit alpha: BKP56_01570; carboxybiotin decarboxylase: BKP56_01555.
- 2-Oxoglutarate <=> Succinyl-CoA. 2-Oxoglutarate + CoA + NAD+ <=> Succinyl-CoA + CO2 + NADH + H+ (R08549, EC 1.2.1.105). Catalysed by dihydrolipoyl dehydrogenase: BKP56_03345, BKP56_08115.
- D-Glutamate <=> D-Glutamine. D-Glutamine + H2O <=> D-Glutamate + Ammonia (R01579, EC 3.5.1.2). Catalysed by phosphoribosylformylglycinamidine synthase subunit PurQ / glutaminase: BKP56_04400.
- 2-Hydroxy-6-oxoocta-2,4,7-trienoate <=> 3-Vinylcatechol. 3-Vinylcatechol + Oxygen <=> 2-Hydroxy-6-oxoocta-2,4,7-trienoate (R05404, EC 1.13.11.2). Catalysed by catechol 2,3-dioxygenase: BKP56_12390.
- (S)-Methylmalonate semialdehyde <=> Methylmalonate. (S)-Methylmalonate semialdehyde + NAD+ + H2O <=> Methylmalonate + NADH + H+ (R03869, EC 1.2.1.3). Catalysed by aldehyde dehydrogenase (NAD+): BKP56_01095, BKP56_03800.
- D-Phenylalanine <=> Phenylpyruvate. D-Phenylalanine + 2-Oxoglutarate <=> Phenylpyruvate + D-Glutamate (R01582, EC 2.6.1.21). Catalysed by D-alanine transaminase: BKP56_07425.
- 2-Phenylacetamide <=> Phenylacetic acid. 2-Phenylacetamide + H2O <=> Phenylacetic acid + Ammonia (R02540, EC 3.5.1.4). Catalysed by amidase: BKP56_00205, BKP56_05185.
- Mandelonitrile <=> Prunasin. Prunasin + H2O <=> Mandelonitrile + D-Glucose (R02558, EC 3.2.1.21). Catalysed by beta-glucosidase: BKP56_11810.
- Prunasin <=> Amygdalin. Prunasin + D-Glucose <=> Amygdalin + H2O (R02985, EC 3.2.1.21). Catalysed by beta-glucosidase: BKP56_11810.
- Quercetin <=> Isoquercitrin. Isoquercitrin + H2O <=> Quercetin + beta-D-Glucose (R13065, EC 3.2.1.21). Catalysed by beta-glucosidase: BKP56_11810.
- Glycerone phosphate <=> Methylglyoxal. Glycerone phosphate <=> Methylglyoxal + Orthophosphate (R01016, EC 4.2.3.3). Catalysed by methylglyoxal synthase: BKP56_04600.
- Glycerone phosphate <=> 2-Deoxy-5-keto-D-gluconic acid 6-phosphate. 2-Deoxy-5-keto-D-gluconic acid 6-phosphate <=> 3-Oxopropanoate + Glycerone phosphate (R05378, EC 4.1.2.29). Catalysed by 6-phospho-5-dehydro-2-deoxy-D-gluconate aldolase: BKP56_04680.
- GTP <=> Guanosine 3'-diphosphate 5'-triphosphate. ATP + GTP <=> AMP + Guanosine 3'-diphosphate 5'-triphosphate (R00429, EC 2.7.6.5). Catalysed by GTP diphosphokinase / guanosine-3',5'-bis(diphosphate) 3'-diphosphatase: BKP56_08950; GTP pyrophosphokinase: BKP56_07575.
- Guanosine 3'-diphosphate 5'-triphosphate <=> Guanosine 3',5'-bis(diphosphate). Guanosine 3'-diphosphate 5'-triphosphate + H2O <=> Guanosine 3',5'-bis(diphosphate) + Orthophosphate (R03409, EC 3.6.1.11, 3.6.1.40). Catalysed by exopolyphosphatase / guanosine-5'-triphosphate,3'-diphosphate pyrophosphatase: BKP56_01000.
- Guanosine 3',5'-bis(diphosphate) <=> GDP. Guanosine 3',5'-bis(diphosphate) + H2O <=> GDP + Diphosphate (R00336, EC 3.1.7.2). Catalysed by GTP diphosphokinase / guanosine-3',5'-bis(diphosphate) 3'-diphosphatase: BKP56_08950.
- GDP <=> GTP. GTP + Pyruvate <=> GDP + Phosphoenolpyruvate (R00430, EC 2.7.1.40). Catalysed by pyruvate kinase: BKP56_08480.
- Guanine <=> GMP. GMP + Diphosphate <=> Guanine + 5-Phospho-alpha-D-ribose 1-diphosphate (R01229, EC 2.4.2.8). Catalysed by hypoxanthine phosphoribosyltransferase: BKP56_00535.
- Xanthine <=> Xanthosine 5'-phosphate. Xanthosine 5'-phosphate + Diphosphate <=> Xanthine + 5-Phospho-alpha-D-ribose 1-diphosphate (R02142, EC 2.4.2.8). Catalysed by hypoxanthine phosphoribosyltransferase: BKP56_00535.
- Xanthosine <=> Xanthine. Xanthosine + Orthophosphate <=> Xanthine + alpha-D-Ribose 1-phosphate (R02297, EC 2.4.2.1). Catalysed by purine-nucleoside phosphorylase: BKP56_08505; purine-nucleoside phosphorylase: BKP56_09525.
- dGTP <=> dGMP. dGTP + H2O <=> dGMP + Diphosphate (R01855, EC 3.6.1.-). Catalysed by XTP/dITP diphosphohydrolase: BKP56_12245.
- Deoxyguanosine <=> Guanine. Deoxyguanosine + Orthophosphate <=> Guanine + 2-Deoxy-D-ribose 1-phosphate (R01969, EC 2.4.2.1). Catalysed by purine-nucleoside phosphorylase: BKP56_08505; purine-nucleoside phosphorylase: BKP56_09525.
- GTP <=> dGTP. GTP + Formate <=> dGTP + CO2 + H2O (R11633, EC 1.1.98.6). Catalysed by ribonucleoside-triphosphate reductase (formate): BKP56_00320.
- Dihydrofolate <=> Folate. Dihydrofolate + NAD+ <=> Folate + NADH + H+ (R02235, EC 1.5.1.3). Catalysed by dihydrofolate reductase: BKP56_09470.
- Folate <=> Tetrahydrofolate. Tetrahydrofolate + 2 NAD+ <=> Folate + 2 NADH + 2 H+ (R00937, EC 1.5.1.3). Catalysed by dihydrofolate reductase: BKP56_09470.
- Folinic acid <=> 5,10-Methenyltetrahydrofolate. ATP + Folinic acid + H+ <=> ADP + Orthophosphate + 5,10-Methenyltetrahydrofolate (R02301, EC 6.3.3.2). Catalysed by 5-formyltetrahydrofolate cyclo-ligase: BKP56_04630.
- Tetrahydrofolate <=> 10-Formyltetrahydrofolate. L-Methionyl-tRNA + 10-Formyltetrahydrofolate <=> Tetrahydrofolate + N-Formylmethionyl-tRNA (R03940, EC 2.1.2.9). Catalysed by methionyl-tRNA formyltransferase: BKP56_08340.
- Tetrahydrofolate <=> 5,10-Methenyltetrahydrofolate. 5'-Phosphoribosylglycinamide + 5,10-Methenyltetrahydrofolate + H2O <=> 5'-Phosphoribosyl-N-formylglycinamide + Tetrahydrofolate (R04326, EC 2.1.2.2). Catalysed by phosphoribosylglycinamide formyltransferase 1: BKP56_04420.
- Folate <=> Tetrahydrofolate. Tetrahydrofolate + 2 NADP+ <=> Folate + 2 NADPH + 2 H+ (R00940, EC 1.5.1.3). Catalysed by dihydrofolate reductase: BKP56_09470.
- Dihydrofolate <=> Folate. Dihydrofolate + NADP+ <=> Folate + NADPH + H+ (R02236, EC 1.5.1.3). Catalysed by dihydrofolate reductase: BKP56_09470.
- Adenosine <=> Adenine. Adenosine + Orthophosphate <=> Adenine + alpha-D-Ribose 1-phosphate (R01561, EC 2.4.2.1). Catalysed by purine-nucleoside phosphorylase: BKP56_08505; purine-nucleoside phosphorylase: BKP56_09525; purine-nucleoside/S-methyl-5'-thioadenosine phosphorylase / adenosine deaminase: BKP56_12555.
- AMP <=> Adenine. AMP + Diphosphate <=> Adenine + 5-Phospho-alpha-D-ribose 1-diphosphate (R00190, EC 2.4.2.7). Catalysed by adenine phosphoribosyltransferase: BKP56_08755.
- dATP <=> dADP. dATP + Pyruvate <=> dADP + Phosphoenolpyruvate (R01138, EC 2.7.1.40). Catalysed by pyruvate kinase: BKP56_08480.
- dADP <=> dAMP. ATP + dAMP <=> ADP + dADP (R01547, EC 2.7.4.3). Catalysed by adenylate kinase: BKP56_01730, BKP56_12885, BKP56_12930.
- Deoxyadenosine <=> Deoxyinosine. Deoxyadenosine + H2O <=> Deoxyinosine + Ammonia (R02556, EC 3.5.4.4). Catalysed by adenosine deaminase: BKP56_01590.
- Deoxyadenosine <=> Adenine. Deoxyadenosine + Orthophosphate <=> Adenine + 2-Deoxy-D-ribose 1-phosphate (R02557, EC 2.4.2.1). Catalysed by purine-nucleoside phosphorylase: BKP56_08505; purine-nucleoside phosphorylase: BKP56_09525.
- ATP <=> dATP. ATP + Formate <=> dATP + CO2 + H2O (R11634, EC 1.1.98.6). Catalysed by ribonucleoside-triphosphate reductase (formate): BKP56_00320.
- Methanesulfonic acid <=> Sulfite. Methanesulfonic acid + Reduced FMN + Oxygen <=> FMN + Sulfite + H2O + Formaldehyde (R10206, EC 1.14.14.34, 1.14.14.5). Catalysed by FMN reductase: BKP56_08770.
- L-Methionine <=> L-Methionine S-oxide. L-Methionine + Thioredoxin disulfide + H2O <=> L-Methionine S-oxide + Thioredoxin (R02025, EC 1.8.4.14). Catalysed by L-methionine (R)-S-oxide reductase: BKP56_07865.
- 1-(5'-Phosphoribosyl)-5-amino-4-imidazolecarboxamide <=> 5-Amino-4-imidazolecarboxyamide. 1-(5'-Phosphoribosyl)-5-amino-4-imidazolecarboxamide + Diphosphate <=> 5-Amino-4-imidazolecarboxyamide + 5-Phospho-alpha-D-ribose 1-diphosphate (R04378, EC 2.4.2.7). Catalysed by adenine phosphoribosyltransferase: BKP56_08755.
- Hypoxanthine <=> Deoxyinosine. Deoxyinosine + Orthophosphate <=> Hypoxanthine + 2-Deoxy-D-ribose 1-phosphate (R02748, EC 2.4.2.1). Catalysed by purine-nucleoside phosphorylase: BKP56_08505; purine-nucleoside phosphorylase: BKP56_09525.
- IMP <=> Hypoxanthine. IMP + Diphosphate <=> Hypoxanthine + 5-Phospho-alpha-D-ribose 1-diphosphate (R01132, EC 2.4.2.8). Catalysed by hypoxanthine phosphoribosyltransferase: BKP56_00535.
- IMP <=> GMP. IMP + Ammonia + NADP+ <=> GMP + NADPH + H+ (R01134, EC 1.7.1.7). Catalysed by GMP reductase: BKP56_04515.
- Dimethylallyl diphosphate <=> tRNA containing 6-isopentenyladenosine. Dimethylallyl diphosphate + tRNA adenine <=> Diphosphate + tRNA containing 6-isopentenyladenosine (R01122, EC 2.5.1.75). Catalysed by tRNA dimethylallyltransferase: BKP56_10495.
- 2-Oxobutanoate <=> Propanoyl-CoA. 2-Oxobutanoate + CoA <=> Propanoyl-CoA + Formate (R06987, EC 2.3.1.54). Catalysed by formate C-acetyltransferase: BKP56_09615.
- D-Fructose <=> D-Fructose 6-phosphate. ATP + D-Fructose <=> ADP + D-Fructose 6-phosphate (R00760, EC 2.7.1.4). Catalysed by fructokinase: BKP56_06660.
- D-Fructose 1-phosphate <=> Glycerone phosphate. D-Fructose 1-phosphate <=> Glycerone phosphate + D-Glyceraldehyde (R02568, EC 4.1.2.13). Catalysed by fructose-bisphosphate aldolase, class I: BKP56_04060, BKP56_12960.
- D-Fructose 1-phosphate <=> D-Fructose 1,6-bisphosphate. ATP + D-Fructose 1-phosphate <=> ADP + D-Fructose 1,6-bisphosphate (R13203, EC 2.7.1.56). Catalysed by 1-phosphofructokinase: BKP56_02315.
- D-Mannose <=> D-Mannose 6-phosphate. Protein N(pi)-phospho-L-histidine + D-Mannose <=> Protein histidine + D-Mannose 6-phosphate (R02630, EC 2.7.1.191). Catalysed by mannose PTS system EIIA component: BKP56_04115, BKP56_05140, BKP56_11380; mannose PTS system EIIAB component: BKP56_03915, BKP56_05145, BKP56_12370; mannose PTS system EIIC component: BKP56_03920; mannose PTS system EIID component: BKP56_03925.
- D-Fructose <=> D-Fructose 1-phosphate. Protein N(pi)-phospho-L-histidine + D-Fructose <=> Protein histidine + D-Fructose 1-phosphate (R03232, EC 2.7.1.202). Catalysed by fructose PTS system EIIA component: BKP56_02815; fructose PTS system EIIB component: BKP56_02810; fructose PTS system EIIBC or EIIC component: BKP56_02310.
- alpha-D-Glucose <=> beta-D-Glucose (R01602, EC 5.1.3.3). Catalysed by aldose 1-epimerase: BKP56_04905.
- beta-D-Glucose <=> beta-D-Glucose 6-phosphate. ATP + beta-D-Glucose <=> ADP + beta-D-Glucose 6-phosphate (R01600, EC 2.7.1.2). Catalysed by glucokinase: BKP56_10020.
- alpha-D-Glucose <=> Dextrin. Dextrin + H2O <=> D-Glucose + Dextrin (R01791, EC 3.2.1.10). Catalysed by oligo-1,6-glucosidase: BKP56_09045.
- alpha-D-Glucose 6-phosphate <=> alpha-D-Glucose. Protein N(pi)-phospho-L-histidine + D-Glucose <=> Protein histidine + alpha-D-Glucose 6-phosphate (R02738, EC 2.7.1.199). Catalysed by sugar PTS system EIIA component: BKP56_02765, BKP56_06120; maltose/glucose PTS system EIICB component: BKP56_00135, BKP56_04225, BKP56_10520.
- Cytidine <=> Uridine. Cytidine + H2O <=> Uridine + Ammonia (R01878, EC 3.5.4.5). Catalysed by cytidine deaminase: BKP56_09970.
- Cytidine <=> Cytosine. Cytidine + Orthophosphate <=> Cytosine + alpha-D-Ribose 1-phosphate (R02296, EC 2.4.2.2). Catalysed by pyrimidine-nucleoside phosphorylase: deoA.
- CMP <=> Cytidine. ATP + Cytidine <=> ADP + CMP (R00513, EC 2.7.1.48). Catalysed by uridine kinase: BKP56_08035.
- CMP <=> Cytidine. UTP + Cytidine <=> UDP + CMP (R00516). Catalysed by uridine kinase: BKP56_08035.
- CMP <=> Cytidine. GTP + Cytidine <=> GDP + CMP (R00517, EC 2.7.1.48). Catalysed by uridine kinase: BKP56_08035.
- CMP <=> Cytidine. dATP + Cytidine <=> dADP + CMP (R01548). Catalysed by uridine kinase: BKP56_08035.
- CMP <=> Cytidine. dGTP + Cytidine <=> dGDP + CMP (R02091). Catalysed by uridine kinase: BKP56_08035.
- CMP <=> Cytidine. dCTP + Cytidine <=> dCDP + CMP (R02371). Catalysed by uridine kinase: BKP56_08035.
- CMP <=> Cytidine. dUTP + Cytidine <=> dUDP + CMP (R02372). Catalysed by uridine kinase: BKP56_08035.
- CDP <=> CMP. ATP + CMP <=> ADP + CDP (R00512, EC 2.7.4.25). Catalysed by CMP/dCMP kinase: BKP56_08565.
- dUDP <=> dUMP. ATP + dUMP <=> ADP + dUDP (R02098, EC 2.7.4.9). Catalysed by dTMP kinase: BKP56_00360.
- dUMP <=> dCMP. dCMP + H2O <=> dUMP + Ammonia (R01663, EC 3.5.4.12). Catalysed by dCMP deaminase: BKP56_08160.
- dUTP <=> UTP. UTP + Formate <=> dUTP + CO2 + H2O (R11635, EC 1.1.98.6). Catalysed by ribonucleoside-triphosphate reductase (formate): BKP56_00320.
- CTP <=> dCTP. CTP + Formate <=> dCTP + CO2 + H2O (R11636, EC 1.1.98.6). Catalysed by ribonucleoside-triphosphate reductase (formate): BKP56_00320.
- Glutaconyl-1-CoA <=> Crotonoyl-CoA. Glutaconyl-1-CoA <=> Crotonoyl-CoA + CO2 (R03028, EC 1.3.8.6, 7.2.4.5). Catalysed by carboxybiotin decarboxylase: BKP56_01555.
- D-Lysine <=> 6-Amino-2-oxohexanoate. D-Lysine + 2-Oxo acid <=> 6-Amino-2-oxohexanoate + D-Amino acid (R02851, EC 2.6.1.21). Catalysed by D-alanine transaminase: BKP56_07425.
- D-Serine <=> Pyruvate. D-Serine <=> Pyruvate + Ammonia (R00221, EC 4.3.1.18). Catalysed by D-serine dehydratase: BKP56_04445.
- L-Serine <=> 5,10-Methylenetetrahydromethanopterin. L-Serine + 5,6,7,8-Tetrahydromethanopterin <=> 5,10-Methylenetetrahydromethanopterin + Glycine + H2O (R09099, EC 2.1.2.1). Catalysed by glycine hydroxymethyltransferase: glyA.
- Hydroxyproline <=> L-1-Pyrroline-3-hydroxy-5-carboxylate. Hydroxyproline + NAD+ <=> L-1-Pyrroline-3-hydroxy-5-carboxylate + NADH + H+ (R03291, EC 1.5.1.2). Catalysed by pyrroline-5-carboxylate reductase: BKP56_00445.
- Hydroxyproline <=> L-1-Pyrroline-3-hydroxy-5-carboxylate. Hydroxyproline + NADP+ <=> L-1-Pyrroline-3-hydroxy-5-carboxylate + NADPH + H+ (R03293, EC 1.5.1.2). Catalysed by pyrroline-5-carboxylate reductase: BKP56_00445.
- alpha-D-Ribose 1-phosphate <=> D-Ribose 5-phosphate (R01057, EC 5.4.2.2, 5.4.2.7). Catalysed by phosphoglucomutase: BKP56_05845; phosphopentomutase: BKP56_08500.
- UMP <=> Uracil. UMP + Diphosphate <=> Uracil + 5-Phospho-alpha-D-ribose 1-diphosphate (R00966, EC 2.4.2.9). Catalysed by uracil phosphoribosyltransferase: BKP56_06195; pyrimidine operon attenuation protein / uracil phosphoribosyltransferase: BKP56_08185, BKP56_09850.
- UMP <=> Uridine. UTP + Uridine <=> UDP + UMP (R00967). Catalysed by uridine kinase: BKP56_08035.
- UMP <=> Uridine. GTP + Uridine <=> GDP + UMP (R00968, EC 2.7.1.48). Catalysed by uridine kinase: BKP56_08035.
- UMP <=> Uridine. ITP + Uridine <=> IDP + UMP (R00970). Catalysed by uridine kinase: BKP56_08035.
- UMP <=> Uridine. dGTP + Uridine <=> dGDP + UMP (R01880). Catalysed by uridine kinase: BKP56_08035.
- UMP <=> Uridine. dTTP + Uridine <=> dTDP + UMP (R02097). Catalysed by uridine kinase: BKP56_08035.
- UMP <=> Uridine. dCTP + Uridine <=> dCDP + UMP (R02327). Catalysed by uridine kinase: BKP56_08035.
- UMP <=> Uridine. dUTP + Uridine <=> dUDP + UMP (R02332). Catalysed by uridine kinase: BKP56_08035.
- Thiamin diphosphate <=> Thiamin monophosphate. Thiamin diphosphate + H2O <=> Thiamin monophosphate + Orthophosphate (R00615, EC 3.6.1.-). Catalysed by ribosome biogenesis GTPase / thiamine phosphate phosphatase: BKP56_08360.
- Thiamin diphosphate <=> Thiamin triphosphate. Thiamin diphosphate + ADP <=> Thiamin triphosphate + AMP (R11319, EC 2.7.4.3). Catalysed by adenylate kinase: BKP56_01730, BKP56_12885, BKP56_12930.
- Inositol 1-phosphate <=> myo-Inositol. Inositol 1-phosphate + H2O <=> myo-Inositol + Orthophosphate (R01185, EC 3.1.3.25). Catalysed by myo-inositol-1(or 4)-monophosphatase: BKP56_08120.
- Menaquinone <=> Menaquinol. Menaquinone + H+ + NADH <=> Menaquinol + NAD+ (R02964, EC 1.6.5.2). Catalysed by NAD(P)H dehydrogenase (quinone): BKP56_02010, BKP56_02550.
- meso-2,6-Diaminoheptanedioate <=> UDP-N-acetylmuramoyl-L-alanyl-gamma-D-glutamyl-meso-2,6-diaminopimelate. ATP + UDP-N-acetylmuramoyl-L-alanyl-D-glutamate + meso-2,6-Diaminoheptanedioate <=> ADP + Orthophosphate + UDP-N-acetylmuramoyl-L-alanyl-gamma-D-glutamyl-meso-2,6-diaminopimelate (R02788, EC 6.3.2.13). Catalysed by UDP-N-acetylmuramoyl-L-alanyl-D-glutamate--2,6-diaminopimelate ligase: BKP56_00180, BKP56_01470, BKP56_02295, BKP56_10930.
- UDP-N-acetylmuramoyl-L-alanyl-gamma-D-glutamyl-meso-2,6-diaminopimelate <=> UDP-N-acetylmuramoyl-L-alanyl-D-glutamyl-6-carboxy-L-lysyl-D-alanyl-D-alanine. ATP + UDP-N-acetylmuramoyl-L-alanyl-gamma-D-glutamyl-meso-2,6-diaminopimelate + D-Alanyl-D-alanine <=> ADP + Orthophosphate + UDP-N-acetylmuramoyl-L-alanyl-D-glutamyl-6-carboxy-L-lysyl-D-alanyl-D-alanine (R04617, EC 6.3.2.10). Catalysed by UDP-N-acetylmuramoyl-tripeptide--D-alanyl-D-alanine ligase: BKP56_04710.
- UDP-N-acetylmuramoyl-L-alanyl-D-glutamyl-6-carboxy-L-lysyl-D-alanyl-D-alanine <=> Undecaprenyl-diphospho-N-acetylmuramoyl-L-alanyl-D-glutamyl-meso-2,6-diaminopimeloyl-D-alanyl-D-alanine. UDP-N-acetylmuramoyl-L-alanyl-D-glutamyl-6-carboxy-L-lysyl-D-alanyl-D-alanine + di-trans,poly-cis-Undecaprenyl phosphate <=> UMP + Undecaprenyl-diphospho-N-acetylmuramoyl-L-alanyl-D-glutamyl-meso-2,6-diaminopimeloyl-D-alanyl-D-alanine (R05630, EC 2.7.8.13). Catalysed by phospho-N-acetylmuramoyl-pentapeptide-transferase: BKP56_07735.
- Undecaprenyl-diphospho-N-acetylmuramoyl-L-alanyl-D-glutamyl-meso-2,6-diaminopimeloyl-D-alanyl-D-alanine <=> Undecaprenyl-diphospho-N-acetylmuramoyl-(N-acetylglucosamine)-L-alanyl-D-glutamyl-meso-2,6-diaminopimeloyl-D-alanyl-D-alanine. Undecaprenyl-diphospho-N-acetylmuramoyl-L-alanyl-D-glutamyl-meso-2,6-diaminopimeloyl-D-alanyl-D-alanine + UDP-N-acetyl-alpha-D-glucosamine <=> Undecaprenyl-diphospho-N-acetylmuramoyl-(N-acetylglucosamine)-L-alanyl-D-glutamyl-meso-2,6-diaminopimeloyl-D-alanyl-D-alanine + UDP (R05032, EC 2.4.1.227). Catalysed by UDP-N-acetylglucosamine--N-acetylmuramyl-(pentapeptide) pyrophosphoryl-undecaprenol N-acetylglucosamine transferase: BKP56_07745.
- Sucrose <=> D-Glucose + D-Fructose. Sucrose + H2O <=> D-Fructose + D-Glucose (R00801, EC 3.2.1.10, 3.2.1.20, 3.2.1.26). Catalysed by oligo-1,6-glucosidase: BKP56_09045; alpha-glucosidase: BKP56_04180; beta-fructofuranosidase: BKP56_05110.
- alpha,alpha'-Trehalose 6-phosphate <=> D-Glucose. H2O + alpha,alpha'-Trehalose 6-phosphate <=> D-Glucose + D-Glucose 6-phosphate (R00837, EC 3.2.1.122, 3.2.1.93). Catalysed by trehalose-6-phosphate hydrolase: BKP56_02910; maltose-6'-phosphate glucosidase: BKP56_04220, BKP56_04255.
- Cellobiose <=> D-Glucose. Cellobiose + H2O <=> 2 D-Glucose (R00306, EC 3.2.1.21). Catalysed by beta-glucosidase: BKP56_11810.
- Cellodextrin <=> Cellobiose. Cellodextrin + (n-2) H2O <=> (n-2) D-Glucose + Cellobiose (R02887, EC 3.2.1.21). Catalysed by beta-glucosidase: BKP56_11810.
- beta-D-Glucoside <=> D-Glucose. beta-D-Glucoside + H2O <=> D-Glucose + ROH (R03527, EC 3.2.1.21). Catalysed by beta-glucosidase: BKP56_11810.
- D-Glucuronolactone <=> D-Glucarate. D-Glucuronolactone + NAD+ + 2 H2O <=> D-Glucarate + NADH + H+ (R02957, EC 1.2.1.3). Catalysed by aldehyde dehydrogenase (NAD+): BKP56_01095, BKP56_03800.
- L-Xylulose <=> L-Xylulose 1-phosphate. ATP + L-Xylulose <=> ADP + L-Xylulose 1-phosphate (R01902, EC 2.7.1.5). Catalysed by rhamnulokinase: BKP56_10845.
- L-Xylulose 1-phosphate <=> Glycolaldehyde. L-Xylulose 1-phosphate <=> Glycerone phosphate + Glycolaldehyde (R01785, EC 4.1.2.19). Catalysed by rhamnulose-1-phosphate aldolase: BKP56_10835.
- Indole-3-acetaldehyde <=> Indole-3-acetate. Indole-3-acetaldehyde + NAD+ + H2O <=> Indole-3-acetate + NADH + H+ (R02678, EC 1.2.1.3). Catalysed by aldehyde dehydrogenase (NAD+): BKP56_01095, BKP56_03800.
- (Indol-3-yl)acetamide <=> Indole-3-acetate. (Indol-3-yl)acetamide + H2O <=> Indole-3-acetate + Ammonia (R03096, EC 3.5.1.4). Catalysed by amidase: BKP56_00205, BKP56_05185.
- Nicotinate D-ribonucleotide <=> Nicotinate. Nicotinate D-ribonucleotide + Diphosphate + ADP + Orthophosphate <=> Nicotinate + 5-Phospho-alpha-D-ribose 1-diphosphate + ATP + H2O + H+ (R01724, EC 6.3.4.21). Catalysed by nicotinate phosphoribosyltransferase: BKP56_05670.
- Nicotinate D-ribonucleoside <=> Nicotinate. Nicotinate D-ribonucleoside + Orthophosphate <=> Nicotinate + alpha-D-Ribose 1-phosphate + H+ (R02295, EC 2.4.2.1). Catalysed by purine-nucleoside phosphorylase: BKP56_08505; purine-nucleoside phosphorylase: BKP56_09525.
- NAD+ <=> NADP+. ATP + NAD+ <=> ADP + NADP+ (R00104, EC 2.7.1.23). Catalysed by NAD+ kinase: BKP56_07580.
- NAD+ <=> Nicotinamide. NAD+ + Histone N6-acetyl-L-lysine + H2O <=> Nicotinamide + Histone-L-lysine + O-Acetyl-ADP-ribose + H+ (R10633, EC 2.3.1.286). Catalysed by NAD-dependent protein deacetylase/lipoamidase: BKP56_13310.
- NAD+ <=> Nicotinamide. NAD+ + Protein N6-acetyl-L-lysine + H2O <=> Nicotinamide + Protein lysine + O-Acetyl-ADP-ribose + H+ (R10634, EC 2.3.1.286). Catalysed by NAD-dependent protein deacetylase/lipoamidase: BKP56_13310.
- dGDP <=> dGTP. dGTP + Pyruvate <=> dGDP + Phosphoenolpyruvate (R01858, EC 2.7.1.40). Catalysed by pyruvate kinase: BKP56_08480.
- dGDP <=> dGMP. ATP + dGMP <=> ADP + dGDP (R02090, EC 2.7.4.8). Catalysed by guanylate kinase: BKP56_04505, BKP56_08315.
- dCDP <=> dCMP. ATP + dCMP <=> ADP + dCDP (R01665, EC 2.7.4.25). Catalysed by CMP/dCMP kinase: BKP56_08565.
- L-Alanine <=> L-Aspartate. L-Aspartate <=> L-Alanine + CO2 (R00397, EC 4.1.1.12). Catalysed by aspartate 4-decarboxylase: BKP56_00640.
- L-Alanine <=> D-Alanine (R00401, EC 5.1.1.1). Catalysed by alanine racemase: BKP56_05045, BKP56_09630.
- 2,3-Dihydroxytoluene <=> 2-Hydroxy-6-keto-2,4-heptadienoate. 2,3-Dihydroxytoluene + Oxygen <=> 2-Hydroxy-6-keto-2,4-heptadienoate (R04089, EC 1.13.11.2). Catalysed by catechol 2,3-dioxygenase: BKP56_12390.
- L-Citrulline <=> L-Arginine. L-Arginine + H2O <=> L-Citrulline + Ammonia (R00552, EC 3.5.3.6). Catalysed by arginine deiminase: BKP56_10105.
- 4-Guanidinobutanamide <=> 4-Guanidinobutanoate. 4-Guanidinobutanamide + H2O <=> 4-Guanidinobutanoate + Ammonia (R03180, EC 3.5.1.4). Catalysed by amidase: BKP56_00205, BKP56_05185.
- D-Arginine <=> 5-Guanidino-2-oxopentanoate. D-Arginine + 2-Oxo acid <=> 5-Guanidino-2-oxopentanoate + D-Amino acid (R02924, EC 2.6.1.21). Catalysed by D-alanine transaminase: BKP56_07425.
- Indole <=> L-Tryptophan. L-Serine + Indole <=> L-Tryptophan + H2O (R00674, EC 4.2.1.20). Catalysed by tryptophan synthase beta chain: BKP56_04545.
- Pyridoxamine phosphate <=> Pyridoxamine. ATP + Pyridoxamine <=> ADP + Pyridoxamine phosphate (R02493, EC 2.7.1.35). Catalysed by pyridoxine kinase: BKP56_00960.
- D-Glucono-1,5-lactone <=> beta-D-Glucose. beta-D-Glucose + NAD+ <=> D-Glucono-1,5-lactone + NADH + H+ (R01520, EC 1.1.1.47). Catalysed by glucose 1-dehydrogenase: BKP56_10745.
- D-Glucono-1,5-lactone <=> beta-D-Glucose. beta-D-Glucose + NADP+ <=> D-Glucono-1,5-lactone + NADPH + H+ (R01521, EC 1.1.1.47). Catalysed by glucose 1-dehydrogenase: BKP56_10745.
- D-Gluconic acid <=> 6-Phospho-D-gluconate. ATP + D-Gluconic acid <=> ADP + 6-Phospho-D-gluconate (R01737, EC 2.7.1.12). Catalysed by gluconokinase: BKP56_04245.
- 2-Dehydro-3-deoxy-D-gluconate <=> (4S)-4,6-Dihydroxy-2,5-dioxohexanoate. 2-Dehydro-3-deoxy-D-gluconate + NAD+ <=> (4S)-4,6-Dihydroxy-2,5-dioxohexanoate + NADH + H+ (R01542, EC 1.1.1.127). Catalysed by 2-dehydro-3-deoxy-D-gluconate 5-dehydrogenase: BKP56_10890.
- O-Phospho-L-serine <=> L-Cysteine. O-Phospho-L-serine + Hydrogen sulfide <=> L-Cysteine + Orthophosphate (R07274, EC 2.5.1.47). Catalysed by cysteine synthase: BKP56_04855.
- Thiamine <=> 5-(2-Hydroxyethyl)-4-methylthiazole + 4-Amino-5-hydroxymethyl-2-methylpyrimidine. Thiamine + H2O <=> 4-Amino-5-hydroxymethyl-2-methylpyrimidine + 5-(2-Hydroxyethyl)-4-methylthiazole + H+ (R02133, EC 3.5.99.2). Catalysed by thiaminase (transcriptional activator TenA): BKP56_01620.
- 4-Amino-5-aminomethyl-2-methylpyrimidine <=> 4-Amino-5-hydroxymethyl-2-methylpyrimidine. 4-Amino-5-aminomethyl-2-methylpyrimidine + H2O <=> 4-Amino-5-hydroxymethyl-2-methylpyrimidine + Ammonia (R09993, EC 3.5.99.2). Catalysed by thiaminase (transcriptional activator TenA): BKP56_01620.
- Thymine <=> Thymidine. Thymidine + Orthophosphate <=> Thymine + 2-Deoxy-D-ribose 1-phosphate (R01570, EC 2.4.2.2). Catalysed by pyrimidine-nucleoside phosphorylase: deoA.
- Thymidine <=> dTMP. ATP + Thymidine <=> ADP + dTMP (R01567, EC 2.7.1.21). Catalysed by thymidine kinase: BKP56_06175.
